Purine metabolism in Shewanella baltica
Subsystem of Shewanella_baltica_S32_bc27_testmultiplegenomes (TheMEMOLab/SalmonMicrobialGenomeAtlas_SMGA), a genome-scale metabolic model of Shewanella baltica. It holds 73 reactions and 59 genes.
The model file names no subsystems; reactions are grouped by the subsystem or pathway that their identifiers have in BiGG, VMH, KEGG or MetaCyc, so a group may be only a fragment of its pathway.

reaction | equation | compartment | EC | gene rule | PMID
ATP diphosphohydrolase diphosphate forming | ATP + H2O → 2 H+ + Diphosphate + AMP | cytosol | 3.6.1.8 | Shewanella_baltica_S32_bc27__testmultiplegenomes.RAST.CDS.3323 or Shewanella_baltica_S32_bc27__testmultiplegenomes.RAST.CDS.706 | -
ATP diphosphate lyase cyclizing 3 5 cyclic AMP forming | ATP → H+ + Diphosphate + CAMP | cytosol | 4.6.1.1 | Shewanella_baltica_S32_bc27__testmultiplegenomes.RAST.CDS.860 or Shewanella_baltica_S32_bc27__testmultiplegenomes.RAST.CDS.4068 or Shewanella_baltica_S32_bc27__testmultiplegenomes.RAST.CDS.1222 | -
adenosine 3 5 phosphate 5 nucleotidohydrolase | H2O + CAMP ⇌ H+ + AMP | cytosol | 3.1.4.17, 3.1.4.53 | Shewanella_baltica_S32_bc27__testmultiplegenomes.RAST.CDS.765 | -
P1 P4 bis5 adenosyl tetraphosphate nucleotidebisphosphohydrolase | H2O + P1,P4-Bis(5'-adenosyl) tetraphosphate → 2 ADP | cytosol | 3.6.1.41 | Shewanella_baltica_S32_bc27__testmultiplegenomes.RAST.CDS.1041 | -
ATP AMP phosphotransferase | ATP + H+ + AMP ⇌ 2 ADP | cytosol | 2.7.4.3 | Shewanella_baltica_S32_bc27__testmultiplegenomes.RAST.CDS.2651 | -
Adenosine 5 monophosphate phosphohydrolase | H2O + AMP → Phosphate + Adenosine | cytosol | 3.1.3.5 | Shewanella_baltica_S32_bc27__testmultiplegenomes.RAST.CDS.1758 or Shewanella_baltica_S32_bc27__testmultiplegenomes.RAST.CDS.174 or Shewanella_baltica_S32_bc27__testmultiplegenomes.RAST.CDS.3316 or (Shewanella_baltica_S32_bc27__testmultiplegenomes.RAST.CDS.2283 or Shewanella_baltica_S32_bc27__testmultiplegenomes.RAST.CDS.1387 or Shewanella_baltica_S32_bc27__testmultiplegenomes.RAST.CDS.2697) | -
Adenosine aminohydrolase | H2O + H+ + Adenosine → Ammonium + Inosine | cytosol | 3.5.4.4 | Shewanella_baltica_S32_bc27__testmultiplegenomes.RAST.CDS.4458 | -
ATP inosine 5 phosphotransferase | ATP + Inosine → H+ + ADP + IMP | cytosol | 2.7.1.73 | Shewanella_baltica_S32_bc27__testmultiplegenomes.RAST.CDS.2649 | -
Inosine 5 monophosphate phosphohydrolase | H2O + IMP → Phosphate + Inosine | cytosol | 3.1.3.5, 3.1.3.99 | Shewanella_baltica_S32_bc27__testmultiplegenomes.RAST.CDS.3316 or (Shewanella_baltica_S32_bc27__testmultiplegenomes.RAST.CDS.2697 or Shewanella_baltica_S32_bc27__testmultiplegenomes.RAST.CDS.2283 or Shewanella_baltica_S32_bc27__testmultiplegenomes.RAST.CDS.1387) or (Shewanella_baltica_S32_bc27__testmultiplegenomes.RAST.CDS.1863 or Shewanella_baltica_S32_bc27__testmultiplegenomes.RAST.CDS.1864 or Shewanella_baltica_S32_bc27__testmultiplegenomes.RAST.CDS.3316) | -
inosine phosphate alpha D ribosyltransferase | Phosphate + Inosine ⇌ Alpha-D-Ribose 1-phosphate + Hypoxanthine | cytosol | 2.4.2.1, 2.4.2.15 | Shewanella_baltica_S32_bc27__testmultiplegenomes.RAST.CDS.3412 or Shewanella_baltica_S32_bc27__testmultiplegenomes.RAST.CDS.1305 | -
IMP diphosphate phospho D ribosyltransferase | 5-Phospho-alpha-D-ribose 1-diphosphate + Hypoxanthine → H+ + Diphosphate + IMP | cytosol | 2.4.2.8 | Shewanella_baltica_S32_bc27__testmultiplegenomes.RAST.CDS.717 or Shewanella_baltica_S32_bc27__testmultiplegenomes.RAST.CDS.3700 | -
IMP 1 2 hydrolase decyclizing | H2O + IMP ⇌ 5-Formamido-1-(5-phospho-D-ribosyl)imidazole-4-carboxamide | cytosol | 2.1.2.3, 3.5.4.10 | Shewanella_baltica_S32_bc27__testmultiplegenomes.RAST.CDS.447 | -
10 Formyltetrahydrofolate 5 phosphoribosyl 5 amino 4 imidazolecarboxamide formyltransferase | 10-Formyltetrahydrofolate + 5-Amino-1-(5-Phospho-D-ribosyl)imidazole-4-carboxamide ⇌ 5,6,7,8-Tetrahydrofolate + 5-Formamido-1-(5-phospho-D-ribosyl)imidazole-4-carboxamide | cytosol | 2.1.2.3 | Shewanella_baltica_S32_bc27__testmultiplegenomes.RAST.CDS.447 | -
10 Formyltetrahydrofolate 5 phosphoribosylglycinamide formyltransferase | 10-Formyltetrahydrofolate + N1-(5-Phospho-D-ribosyl)glycinamide ⇌ H+ + 5,6,7,8-Tetrahydrofolate + N2-Formyl-N1-(5-phospho-D-ribosyl)glycinamide | cytosol | 2.1.2.2 | Shewanella_baltica_S32_bc27__testmultiplegenomes.RAST.CDS.1759 | -
5 Phosphoribosylformylglycinamide L glutamine amido ligase ADP forming | ATP + H2O + L-Glutamine + N2-Formyl-N1-(5-phospho-D-ribosyl)glycinamide → H+ + ADP + Phosphate + L-Glutamate + 2-(Formamido)-N1-(5-phospho-D-ribosyl)acetamidine | cytosol | 6.3.5.3 | Shewanella_baltica_S32_bc27__testmultiplegenomes.RAST.CDS.3173 and Shewanella_baltica_S32_bc27__testmultiplegenomes.RAST.CDS.3173 | -
2 Formamido N1 5 phosphoribosylacetamidine cyclo ligase ADP forming | ATP + 2-(Formamido)-N1-(5-phospho-D-ribosyl)acetamidine → H+ + ADP + Phosphate + 5-amino-1-(5-phospho-D-ribosyl)imidazole | cytosol | 6.3.3.1 | Shewanella_baltica_S32_bc27__testmultiplegenomes.RAST.CDS.1760 | -
5 amino 1 5 phospho D ribosylimidazole carbon dioxide ligase ADP forming | ATP + Bicarbonate + 5-amino-1-(5-phospho-D-ribosyl)imidazole → H+ + ADP + Phosphate + 5-phosphoribosyl-5-carboxyaminoimidazole | cytosol | 6.3.4.18 | Shewanella_baltica_S32_bc27__testmultiplegenomes.RAST.CDS.1103 | -
5 carboxyamino 1 5 phospho D ribosylimidazole carboxymutase | 5-phosphoribosyl-5-carboxyaminoimidazole ⇌ 5-amino-1-(5-phospho-D-ribosyl)imidazole-4-carboxylate | cytosol | 5.4.99.18 | Shewanella_baltica_S32_bc27__testmultiplegenomes.RAST.CDS.1104 | -
1 5 Phosphoribosyl 5 amino 4 carboxyimidazole L aspartate ligase ADP forming | ATP + L-Aspartate + 5-amino-1-(5-phospho-D-ribosyl)imidazole-4-carboxylate → H+ + ADP + Phosphate + (S)-2-[5-Amino-1-(5-phospho-D-ribosyl)imidazole-4-carboxamido]succinate | cytosol | 6.3.2.6 | Shewanella_baltica_S32_bc27__testmultiplegenomes.RAST.CDS.3886 | -
1 5 Phosphoribosyl 5 amino 4 N succinocarboxamide imidazole AMP lyase | (S)-2-[5-Amino-1-(5-phospho-D-ribosyl)imidazole-4-carboxamido]succinate ⇌ H+ + Fumarate + 5-Amino-1-(5-Phospho-D-ribosyl)imidazole-4-carboxamide | cytosol | 4.3.2.2 | Shewanella_baltica_S32_bc27__testmultiplegenomes.RAST.CDS.2579 | -
1 5 Phosphoribosyl 5 amino 4 imidazolecarboxamide pyrophosphate phosphoribosyltransferase | H+ + Diphosphate + 5-Amino-1-(5-Phospho-D-ribosyl)imidazole-4-carboxamide ⇌ 5-Phospho-alpha-D-ribose 1-diphosphate + 5a4icamide | cytosol | 2.4.2.7 | Shewanella_baltica_S32_bc27__testmultiplegenomes.RAST.CDS.2685 | -
AMP diphosphate phospho D ribosyltransferase | 5-Phospho-alpha-D-ribose 1-diphosphate + Adenine → H+ + Diphosphate + AMP | cytosol | 2.4.2.7, 2.4.2.8 | Shewanella_baltica_S32_bc27__testmultiplegenomes.RAST.CDS.2685 | -
5 phosphoribosylamine diphosphate phospho alpha D ribosyltransferase glutamate amidating | H2O + L-Glutamine + 5-Phospho-alpha-D-ribose 1-diphosphate → H+ + Diphosphate + L-Glutamate + 5-Phospho-beta-D-ribosylamine | cytosol | 2.4.2.14 | Shewanella_baltica_S32_bc27__testmultiplegenomes.RAST.CDS.2861 | -
5 Phospho D ribosylamine glycine ligase ADP forming | ATP + Glycine + 5-Phospho-beta-D-ribosylamine → H+ + ADP + Phosphate + N1-(5-Phospho-D-ribosyl)glycinamide | cytosol | 6.3.4.13 | Shewanella_baltica_S32_bc27__testmultiplegenomes.RAST.CDS.446 | -
GMP diphosphate 5 phospho alpha D ribosyltransferase | 5-Phospho-alpha-D-ribose 1-diphosphate + Guanine → H+ + Diphosphate + GMP | cytosol | 2.4.2.22, 2.4.2.7, 2.4.2.8 | Shewanella_baltica_S32_bc27__testmultiplegenomes.RAST.CDS.3700 or Shewanella_baltica_S32_bc27__testmultiplegenomes.RAST.CDS.717 | -
Guanosine 5 monophosphate phosphohydrolase | H2O + GMP → Phosphate + Guanosine | cytosol | 3.1.3.5 | Shewanella_baltica_S32_bc27__testmultiplegenomes.RAST.CDS.3316 or (Shewanella_baltica_S32_bc27__testmultiplegenomes.RAST.CDS.1387 or Shewanella_baltica_S32_bc27__testmultiplegenomes.RAST.CDS.2283 or Shewanella_baltica_S32_bc27__testmultiplegenomes.RAST.CDS.2697) or (Shewanella_baltica_S32_bc27__testmultiplegenomes.RAST.CDS.3316 or Shewanella_baltica_S32_bc27__testmultiplegenomes.RAST.CDS.1864 or Shewanella_baltica_S32_bc27__testmultiplegenomes.RAST.CDS.1863) | -
ATP guanosine 5 phosphotransferase | ATP + Guanosine → H+ + ADP + GMP | cytosol | 2.7.1.73 | Shewanella_baltica_S32_bc27__testmultiplegenomes.RAST.CDS.2649 | -
guanosine phosphate alpha D ribosyltransferase | Phosphate + Guanosine ⇌ Alpha-D-Ribose 1-phosphate + Guanine | cytosol | 2.4.2.1, 2.4.2.15 | Shewanella_baltica_S32_bc27__testmultiplegenomes.RAST.CDS.3412 or Shewanella_baltica_S32_bc27__testmultiplegenomes.RAST.CDS.1305 | -
Deoxyguanosine orthophosphate ribosyltransferase | Phosphate + Deoxyguanosine ⇌ Guanine + 2-Deoxy-D-ribose 1-phosphate | cytosol | 2.4.2.1, 2.4.2.4 | Shewanella_baltica_S32_bc27__testmultiplegenomes.RAST.CDS.3412 or Shewanella_baltica_S32_bc27__testmultiplegenomes.RAST.CDS.1305 | -
Deoxyadenosine orthophosphate ribosyltransferase | Phosphate + Deoxyadenosine ⇌ Adenine + 2-Deoxy-D-ribose 1-phosphate | cytosol | 2.4.2.1 | Shewanella_baltica_S32_bc27__testmultiplegenomes.RAST.CDS.3412 or Shewanella_baltica_S32_bc27__testmultiplegenomes.RAST.CDS.1305 | -
Deoxyinosine orthophosphate ribosyltransferase | Phosphate + Deoxyinosine ⇌ Hypoxanthine + 2-Deoxy-D-ribose 1-phosphate | cytosol | 2.4.2.1, 2.4.2.4 | Shewanella_baltica_S32_bc27__testmultiplegenomes.RAST.CDS.3412 or Shewanella_baltica_S32_bc27__testmultiplegenomes.RAST.CDS.1305 | -
Adenosine phosphate alpha D ribosyltransferase | Phosphate + Adenosine ⇌ Adenine + Alpha-D-Ribose 1-phosphate | cytosol | 2.4.2.1 | Shewanella_baltica_S32_bc27__testmultiplegenomes.RAST.CDS.3412 or Shewanella_baltica_S32_bc27__testmultiplegenomes.RAST.CDS.1305 | -
Xanthosine orthophosphate ribosyltransferase | Phosphate + Xanthosine ⇌ Alpha-D-Ribose 1-phosphate + Xanthine | cytosol | 2.4.2.-, 2.4.2.1 | Shewanella_baltica_S32_bc27__testmultiplegenomes.RAST.CDS.3412 or Shewanella_baltica_S32_bc27__testmultiplegenomes.RAST.CDS.1305 | -
N6 1 2 dicarboxyethylAMP AMP lyase fumarate forming | N6-(1,2-Dicarboxyethyl)-AMP ⇌ AMP + Fumarate | cytosol | 4.3.2.2 | Shewanella_baltica_S32_bc27__testmultiplegenomes.RAST.CDS.2579 or Shewanella_baltica_S32_bc27__testmultiplegenomes.RAST.CDS.2579 | -
IMP NAD plus oxidoreductase | H2O + NAD+ + IMP ⇌ H+ + NADH + Xanthosine 5'-phosphate | cytosol | 1.1.1.205 | Shewanella_baltica_S32_bc27__testmultiplegenomes.RAST.CDS.3178 | -
Xanthosine 5 phosphate L glutamine amido ligase AMP forming | ATP + H2O + L-Glutamine + Xanthosine 5'-phosphate → 3 H+ + Diphosphate + AMP + L-Glutamate + GMP | cytosol | 6.3.5.2 | Shewanella_baltica_S32_bc27__testmultiplegenomes.RAST.CDS.3177 or Shewanella_baltica_S32_bc27__testmultiplegenomes.RAST.CDS.3177 | -
Xanthosine 5 phosphate phosphohydrolase | H2O + Xanthosine 5'-phosphate → Phosphate + Xanthosine | cytosol | 3.1.3.5 | Shewanella_baltica_S32_bc27__testmultiplegenomes.RAST.CDS.3316 or (Shewanella_baltica_S32_bc27__testmultiplegenomes.RAST.CDS.2283 or Shewanella_baltica_S32_bc27__testmultiplegenomes.RAST.CDS.1387 or Shewanella_baltica_S32_bc27__testmultiplegenomes.RAST.CDS.2697) or (Shewanella_baltica_S32_bc27__testmultiplegenomes.RAST.CDS.1864 or Shewanella_baltica_S32_bc27__testmultiplegenomes.RAST.CDS.1863 or Shewanella_baltica_S32_bc27__testmultiplegenomes.RAST.CDS.3316) | -
IMP L aspartate ligase GDP forming | GTP + L-Aspartate + IMP → 2 H+ + Phosphate + GDP + N6-(1,2-Dicarboxyethyl)-AMP | cytosol | 6.3.4.4 | Shewanella_baltica_S32_bc27__testmultiplegenomes.RAST.CDS.3376 or Shewanella_baltica_S32_bc27__testmultiplegenomes.RAST.CDS.3748 | -
GDP phosphohydrolase | H2O + GDP → 2 H+ + Phosphate + GMP | cytosol | 3.6.1.42, 3.6.1.5, 3.6.1.6 | Shewanella_baltica_S32_bc27__testmultiplegenomes.RAST.CDS.47 | -
ATP GDP phosphotransferase | ATP + GDP ⇌ ADP + GTP | cytosol | 2.7.4.6 | Shewanella_baltica_S32_bc27__testmultiplegenomes.RAST.CDS.2481 | -
ATP GMP phosphotransferase | ADP + GDP → ATP + H+ + GMP | cytosol | 2.7.4.8 | Shewanella_baltica_S32_bc27__testmultiplegenomes.RAST.CDS.376 | -
GTP phosphohydrolase | H2O + GTP → H+ + Phosphate + GDP | cytosol | 3.6.1.15, 3.6.1.5, 3.6.5.1 | Shewanella_baltica_S32_bc27__testmultiplegenomes.RAST.CDS.581 | -
GTP diphosphohydrolase diphosphate forming | H2O + GTP → 2 H+ + Diphosphate + GMP | cytosol | 3.6.1.19, 3.6.1.8 | Shewanella_baltica_S32_bc27__testmultiplegenomes.RAST.CDS.3323 | -
ATP GTP 3 diphosphotransferase | ATP + GTP → 2 H+ + AMP + Guanosine 3'-diphosphate 5'-triphosphate | cytosol | 2.7.6.5 | (Shewanella_baltica_S32_bc27__testmultiplegenomes.RAST.CDS.3331 or Shewanella_baltica_S32_bc27__testmultiplegenomes.RAST.CDS.3333) or Shewanella_baltica_S32_bc27__testmultiplegenomes.RAST.CDS.374 | -
guanosine 3 diphosphate 5 triphosphate 5 phosphohydrolase | H2O + Guanosine 3'-diphosphate 5'-triphosphate → H+ + Phosphate + Guanosine 3',5'-bis(diphosphate) | cytosol | 3.6.1.11, 3.6.1.40 | Shewanella_baltica_S32_bc27__testmultiplegenomes.RAST.CDS.4042 | -
guanosine 3 5 bisdiphosphate 3 diphosphohydrolase | H2O + Guanosine 3',5'-bis(diphosphate) → Diphosphate + GDP | cytosol | 3.1.7.2 | Shewanella_baltica_S32_bc27__testmultiplegenomes.RAST.CDS.374 | -
ATP sulfate adenylyltransferase | ATP + Sulfate ⇌ Diphosphate + Adenosine 5'-phosphosulfate | cytosol | 2.7.7.4 | Shewanella_baltica_S32_bc27__testmultiplegenomes.RAST.CDS.917 or Shewanella_baltica_S32_bc27__testmultiplegenomes.RAST.CDS.918 | -
ATP adenylylsulfate 3 phosphotransferase | ATP + Adenosine 5'-phosphosulfate → H+ + ADP + 3'-Phosphoadenylyl sulfate | cytosol | 2.7.1.25 | Shewanella_baltica_S32_bc27__testmultiplegenomes.RAST.CDS.920 | -
ADP ribose ribophosphohydrolase | H2O + ADPribose → 2 H+ + AMP + Alpha-D-Ribose 5-phosphate | cytosol | 3.6.1.-, 3.6.1.13, 3.6.1.21 | Shewanella_baltica_S32_bc27__testmultiplegenomes.RAST.CDS.763 | -
ATP dAMP phosphotransferase | ATP + H+ + DAMP ⇌ ADP + DADP | cytosol | 2.7.4.11, 2.7.4.3 | Shewanella_baltica_S32_bc27__testmultiplegenomes.RAST.CDS.2651 | -
dATP pyruvate 2 O phosphotransferase | Pyruvate + DATP ⇌ H+ + Phosphoenolpyruvate + DADP | cytosol | 2.7.1.40 | Shewanella_baltica_S32_bc27__testmultiplegenomes.RAST.CDS.2107 | -
dGTP pyruvate 2 O phosphotransferase | Pyruvate + DGTP ⇌ H+ + Phosphoenolpyruvate + DGDP | cytosol | 2.7.1.40 | Shewanella_baltica_S32_bc27__testmultiplegenomes.RAST.CDS.2107 | -
ATP dGMP phosphotransferase | ATP + H+ + DGMP ⇌ ADP + DGDP | cytosol | 2.7.4.12, 2.7.4.8 | Shewanella_baltica_S32_bc27__testmultiplegenomes.RAST.CDS.376 | -
2 Deoxyadenosine 5 monophosphate phosphohydrolase | H2O + DAMP → Phosphate + Deoxyadenosine | cytosol | 3.1.3.5 | (Shewanella_baltica_S32_bc27__testmultiplegenomes.RAST.CDS.2283 or Shewanella_baltica_S32_bc27__testmultiplegenomes.RAST.CDS.1387 or Shewanella_baltica_S32_bc27__testmultiplegenomes.RAST.CDS.2697) or Shewanella_baltica_S32_bc27__testmultiplegenomes.RAST.CDS.3316 or (Shewanella_baltica_S32_bc27__testmultiplegenomes.RAST.CDS.3316 or Shewanella_baltica_S32_bc27__testmultiplegenomes.RAST.CDS.1863 or Shewanella_baltica_S32_bc27__testmultiplegenomes.RAST.CDS.1864) | -
Deoxyadenosine aminohydrolase | H2O + H+ + Deoxyadenosine → Ammonium + Deoxyinosine | cytosol | 3.5.4.4 | Shewanella_baltica_S32_bc27__testmultiplegenomes.RAST.CDS.4458 | -
XTP pyrophosphohydrolase | H2O + XTP → 2 H+ + Diphosphate + Xanthosine 5'-phosphate | cytosol | 3.6.1.-, 3.6.1.19, 3.6.1.66 | Shewanella_baltica_S32_bc27__testmultiplegenomes.RAST.CDS.1348 | -
ATP dIDP phosphotransferase | ATP + DIDP; 2'-deoxyinosine-5'-diphosphate(3-) ⇌ ADP + DITP(4-) | cytosol | 2.7.4.6 | Shewanella_baltica_S32_bc27__testmultiplegenomes.RAST.CDS.2481 | -
2 Deoxyinosine 5 triphosphate pyrophosphohydrolase | H2O + DITP(4-) → 2 H+ + Diphosphate + DIMP C10H12N4O7P | cytosol | 3.6.1.-, 3.6.1.19 | Shewanella_baltica_S32_bc27__testmultiplegenomes.RAST.CDS.1348 | -
2 3 Cyclic AMP 3 nucleotidohydrolase | H2O + 2',3'-Cyclic AMP → H+ + 3 AMP | cytosol | 3.1.4.16 | Shewanella_baltica_S32_bc27__testmultiplegenomes.RAST.CDS.2765 | -
2 3 Cyclic GMP 3 nucleotidohydrolase | H2O + 2',3'-Cyclic GMP → H+ + Guanosine 3 phosphate | cytosol | 3.1.4.16 | Shewanella_baltica_S32_bc27__testmultiplegenomes.RAST.CDS.2765 | -
R06605 | 5hxudidzcba → CO2 + alltn_R | cytosol | - | unknown gene | -
2 Deoxyadenosine 5 diphosphate oxidized thioredoxin 2 oxidoreductase | ADP + Reduced thioredoxin → H2O + DADP + Oxidized thioredoxin | cytosol | 1.17.4.1 | Shewanella_baltica_S32_bc27__testmultiplegenomes.RAST.CDS.2386 or Shewanella_baltica_S32_bc27__testmultiplegenomes.RAST.CDS.2385 | -
2 Deoxyadenosine 5 triphosphate oxydized thioredoxin 2 oxidoreductase | ATP + Reduced thioredoxin → H2O + DATP + Oxidized thioredoxin | cytosol | 1.17.4.2 | Shewanella_baltica_S32_bc27__testmultiplegenomes.RAST.CDS.1691 | -
ATP dADP phosphotransferase | ADP + DATP → ATP + DADP | cytosol | 2.7.4.6 | Shewanella_baltica_S32_bc27__testmultiplegenomes.RAST.CDS.2481 | -
2 Deoxyguanosine 5 diphosphate oxidized thioredoxin 2 oxidoreductase | GDP + Reduced thioredoxin → H2O + DGDP + Oxidized thioredoxin | cytosol | 1.17.4.1 | (Shewanella_baltica_S32_bc27__testmultiplegenomes.RAST.CDS.250 or Shewanella_baltica_S32_bc27__testmultiplegenomes.RAST.CDS.4044) or Shewanella_baltica_S32_bc27__testmultiplegenomes.RAST.CDS.2386 or Shewanella_baltica_S32_bc27__testmultiplegenomes.RAST.CDS.2385 | -
2 Deoxyguanosine 5 triphosphate oxydized thioredoxin 2 oxidoreductase | GTP + Reduced thioredoxin → H2O + DGTP + Oxidized thioredoxin | cytosol | 1.17.4.2 | Shewanella_baltica_S32_bc27__testmultiplegenomes.RAST.CDS.1691 | -
2 Deoxyguanosine 5 triphosphate diphosphohydrolase | H2O + DGTP → 2 H+ + Diphosphate + DGMP | cytosol | 3.6.1.-, 3.6.1.19 | Shewanella_baltica_S32_bc27__testmultiplegenomes.RAST.CDS.3323 | -
2 Deoxyguanosine 5 monophosphate phosphohydrolase | H2O + DGMP → Phosphate + Deoxyguanosine | cytosol | 3.1.3.5 | (Shewanella_baltica_S32_bc27__testmultiplegenomes.RAST.CDS.1863 or Shewanella_baltica_S32_bc27__testmultiplegenomes.RAST.CDS.1864 or Shewanella_baltica_S32_bc27__testmultiplegenomes.RAST.CDS.3316) or Shewanella_baltica_S32_bc27__testmultiplegenomes.RAST.CDS.3316 or (Shewanella_baltica_S32_bc27__testmultiplegenomes.RAST.CDS.2697 or Shewanella_baltica_S32_bc27__testmultiplegenomes.RAST.CDS.1387 or Shewanella_baltica_S32_bc27__testmultiplegenomes.RAST.CDS.2283) | -
dGTP triphosphohydrolase | H2O + DGTP ⇌ Inorganic triphosphate + Deoxyguanosine | cytosol | 3.1.5.1 | Shewanella_baltica_S32_bc27__testmultiplegenomes.RAST.CDS.1962 | -
ATP dGDP phosphotransferase | ADP + DGTP → ATP + DGDP | cytosol | 2.7.4.6 | Shewanella_baltica_S32_bc27__testmultiplegenomes.RAST.CDS.2481 | -
ITP phosphohydrolase | H2O + ITP → H+ + Phosphate + IDP | cytosol | 3.6.1.-, 3.6.1.15, 3.6.1.5 | Shewanella_baltica_S32_bc27__testmultiplegenomes.RAST.CDS.3663 | -
ATP IDP phosphotransferase | ATP + IDP ⇌ ADP + ITP | cytosol | 2.7.4.6 | Shewanella_baltica_S32_bc27__testmultiplegenomes.RAST.CDS.2481 | -
Inosine 5 triphosphate pyrophosphohydrolase | H2O + ITP → 2 H+ + Diphosphate + IMP | cytosol | 3.6.1.-, 3.6.1.19, 3.6.1.8 | Shewanella_baltica_S32_bc27__testmultiplegenomes.RAST.CDS.1348 | -